Cardiolipin Biosynthesis CL(15:1(9Z)/15:1(9Z)/16:0/26:1(11Z)) (PW012244)

Organism: Saccharomyces cerevisiae S288C
Source: YMDB

Proteins:
Probable 1-acyl-sn-glycerol-3-phosphate acyltransferase (SLC1, YDL052C, P33333); Glycerol-3-phosphate O-acyltransferase 1 (GPT1, YBL011W, P32784); Glycerol-3-phosphate O-acyltransferase 2 (GPT2, YKR067W, P36148); Lysophospholipid acyltransferase (ALE1, YOR175C, Q08548); CDP-diacylglycerol--glycerol-3-phosphate 3-phosphatidyltransferase (PGS1, YCL004W, P25578); Phosphatidate cytidylyltransferase (CDS1, YBR029C, P38221); Cardiolipin synthase (CRD1, YDL142C, Q07560); Lipase 5 (TGL5, YOR081C, Q12043); Lipase 4 (TGL4, YKR089C, P36165); Phosphatidylglycerophosphatase GEP4, mitochondrial (GEP4, YHR100C, P38812); Taz1p (N1NWI7); Cld1p (N1P9W4); Mitochondrial distribution and morphology protein 35 (MDM35, YKL053C-A, O60200); Mitochondrial distribution and morphology protein 10 (MDM10, YAL010C, P18409); Maintenance of mitochondrial morphology protein 1 (MMM1, YLL006W, P41800); Mitochondrial distribution and morphology protein 34 (MDM34, YGL219C, P53083); Phosphatidate cytidylyltransferase, mitochondrial (TAM41, YGR046W, P53230); Protein UPS1, mitochondrial (UPS1, YLR193C, Q05776); Lysophosphatidic acid:oleoyl-CoA acyltransferase 1 (LOA1, YPR139C, Q06508); Mitochondrial distribution and morphology protein 12 (MDM12, YOL009C, Q92328)

Metabolites:
Coenzyme A; Glycerol 3-phosphate; Pyrophosphate; LPA(16:0/0:0); Cytidine triphosphate; Palmityl-CoA; Dihydroxyacetone phosphate; Cytidine monophosphate; NADPH; NADP; hexadec-2-enoyl-CoA; palmitoyl-CoA; hydron; water; phosphate; PA(16:0/16:1(9Z)); CL(15:1(9Z)/15:1(9Z)/16:0/26:1(11Z)); 1-MLCL(0:0/15:1(9Z)/15:1(9Z)/16:0); 2-MLCL(15:1(9Z)/15:1(9Z)/16:0/0:0); CDP-DG(15:1(9Z)/15:1(9Z)); CDP-DG(16:0/26:1(11Z)); PA(15:1(9Z)/15:1(9Z)); PGP(15:1(9Z)/15:1(9Z)); PG(15:1(9Z)/15:1(9Z)); Glycerone phosphate

Reactions of these enzymes among the pathway's metabolites:
1. PA(15:1(9Z)/15:1(9Z)) + Hydrogen Ion + Cytidine triphosphate => Pyrophosphate + CDP-DG(15:1(9Z)/15:1(9Z)); enzyme: Phosphatidate cytidylyltransferase (CDS1), Phosphatidate cytidylyltransferase, mitochondrial (TAM41)
2. CDP-DG(15:1(9Z)/15:1(9Z)) + Glycerol 3-phosphate => PGP(15:1(9Z)/15:1(9Z)) + Hydrogen Ion + Cytidine monophosphate; enzyme: CDP-diacylglycerol--glycerol-3-phosphate 3-phosphatidyltransferase (PGS1)
3. PGP(15:1(9Z)/15:1(9Z)) + Water => Phosphate + PG(15:1(9Z)/15:1(9Z)); enzyme: Phosphatidylglycerophosphatase GEP4, mitochondrial (GEP4)
4. PG(15:1(9Z)/15:1(9Z)) + CDP-DG(16:0/26:1(11Z)) => Cytidine monophosphate + Hydrogen Ion + CL(15:1(9Z)/15:1(9Z)/16:0/26:1(11Z)); enzyme: Cardiolipin synthase (CRD1)
5. CL(15:1(9Z)/15:1(9Z)/16:0/26:1(11Z)) => 1-MLCL(0:0/15:1(9Z)/15:1(9Z)/16:0); enzyme: Cld1p (N1P9W4)
6. 2-MLCL(15:1(9Z)/15:1(9Z)/16:0/0:0) => CL(15:1(9Z)/15:1(9Z)/16:0/26:1(11Z)); enzyme: Taz1p (N1NWI7)